One subsystem of bg11-EX_photon_e:5.41-13_a_sunrise_30Context_Model (extrevaro/e-merlin), a genome-scale metabolic model of an organism or community that the file does not name: 10 reactions and 2 genes.
The model file names no subsystems; reactions are grouped by the subsystem or pathway that their identifiers have in BiGG, VMH, KEGG or MetaCyc, so a group may be only a fragment of its pathway.

1. UDP-6-sulfo-6-deoxyglucose sulfohydrolase, EC 3.13.1.1
   H+ + UDPglucose + Sulfite -> H2O + UDP-6-sulfoquinovose  (cytosol)
   Genes: SGL_RS04850

2. Sulfoquinovosyltransferase  (n-C16 0)
   H2O + 1,2-Diacyl-sn-glycerol (dihexadecanoyl, n-C16:0) + UDP-6-sulfoquinovose -> H+ + UDP C9H11N2O12P2 + Sulfoquinovosyldiacylglycerol (n-C16 0)  (cytosol)
   Genes: SGL_RS12975

3. Sulfoquinovosyltransferase  (n-C16 1)
   H2O + 1,2-Diacyl-sn-glycerol (dihexadec-9-enoyl, n-C16:1) + UDP-6-sulfoquinovose -> H+ + UDP C9H11N2O12P2 + Sulfoquinovosyldiacylglycerol (n-C16 1)  (cytosol)
   Genes: SGL_RS12975

4. Sulfoquinovosyltransferase  (n-C18 3)
   H2O + 1,2-Diacyl-sn-glycerol (dioctadec-6-9-12-trienoyl, n-C18 3) + UDP-6-sulfoquinovose -> H+ + UDP C9H11N2O12P2 + Sulfoquinovosyldiacylglycerol (n-C18 3)  (cytosol)
   Genes: SGL_RS12975

5. Sulfoquinovosyltransferase  (n-C18 0)
   H2O + 1,2-Diacyl-sn-glycerol (dioctadecanoyl, n-C18:0) + UDP-6-sulfoquinovose -> H+ + UDP C9H11N2O12P2 + Sulfoquinovosyldiacylglycerol (n-C18 0)  (cytosol)
   Genes: SGL_RS12975

6. Sulfoquinovosyltransferase  (n-C18 1)
   H2O + 1,2-Diacyl-sn-glycerol (dioctadec-11-enoyl, n-C18:1) + UDP-6-sulfoquinovose -> H+ + UDP C9H11N2O12P2 + Sulfoquinovosyldiacylglycerol (n-C18 1)  (cytosol)
   Genes: SGL_RS12975

7. Sulfoquinovosyltransferase  (n-C18 1)
   H2O + 1,2-Diacyl-sn-glycerol (dioctadec-9-enoyl, n-C18 1) + UDP-6-sulfoquinovose -> H+ + UDP C9H11N2O12P2 + Sulfoquinovosyldiacylglycerol (n-C18 1)  (cytosol)
   Genes: SGL_RS12975

8. Sulfoquinovosyltransferase  (n-C18 2)
   H2O + 1,2-Diacyl-sn-glycerol (dioctadec-9-12-dienoyl, n-C18 2) + UDP-6-sulfoquinovose -> H+ + UDP C9H11N2O12P2 + Sulfoquinovosyldiacylglycerol (n-C18 2)  (cytosol)
   Genes: SGL_RS12975

9. Sulfoquinovosyltransferase  (n-C18 3)
   H2O + 1,2-Diacyl-sn-glycerol (dioctadec-9-12-15-trienoyl, n-C18 3) + UDP-6-sulfoquinovose -> H+ + UDP C9H11N2O12P2 + Sulfoquinovosyldiacylglycerol (n-C18 3)  (cytosol)
   Genes: SGL_RS12975

10. Sulfoquinovosyltransferase  (n-C18 4)
   H2O + 1,2-Diacyl-sn-glycerol (dioctadec-6-9-12-15-tetraenoyl, n-C18 4) + UDP-6-sulfoquinovose -> H+ + UDP C9H11N2O12P2 + Sulfoquinovosyldiacylglycerol (n-C18 4)  (cytosol)
   Genes: SGL_RS12975

Genes: SGL_RS12975, SGL_RS04850

Subsystem: Sulfolipid Biosynthesis